Cardiolipin Biosynthesis CL(22:6(4Z,7Z,10Z,13Z,16Z,19Z)/16:0/22:5(7Z,10Z,13Z,16Z,19Z)/14:0) (SMP0234353)

Organism: Homo sapiens
Category: Metabolite Pathway / Metabolic

Description:
Cardiolipin (CL) is an important component of the inner mitochondrial membrane where it constitutes about 20% of the total lipid composition. It is essential for the optimal function of numerous enzymes that are involved in mitochondrial energy metabolism (Wikipedia). Cardiolipin biosynthesis occurs mainly in the mitochondria, but there also exists an alternative synthesis route for CDP-diacylglycerol that takes place in the endoplasmic reticulum. This second route may supplement this pathway. All membrane-localized enzymes are coloured dark green in the image. First, dihydroxyacetone phosphate (or glycerone phosphate) from glycolysis is used by the cytosolic enzyme glycerol-3-phosphate dehydrogenase [NAD(+)] to synthesize sn-glycerol 3-phosphate. Second, the mitochondrial outer membrane enzyme glycerol-3-phosphate acyltransferase esterifies an acyl-group to the sn-1 position of sn-glycerol 3-phosphate to form 1-acyl-sn-glycerol 3-phosphate (lysophosphatidic acid or LPA). Third, the enzyme 1-acyl-sn-glycerol-3-phosphate acyltransferase converts LPA into phosphatidic acid (PA or 1,2-diacyl-sn-glycerol 3-phosphate) by esterifying an acyl-group to the sn-2 position of the glycerol backbone. PA is then transferred to the inner mitochondrial membrane to continue cardiolipin synthesis. Fourth, magnesium-dependent phosphatidate cytidylyltransferase catalyzes the conversion of PA into CDP-diacylglycerol. Fifth, CDP-diacylglycerol--glycerol-3-phosphate 3-phosphatidyltransferase synthesizes phosphatidylglycerophosphate (PGP). Sixth, phosphatidylglycerophosphatase and protein-tyrosine phosphatase dephosphorylates PGP to form phosphatidylglycerol (PG). Last, cardiolipin synthase catalyzes the synthesis of cardiolipin by transferring a phosphatidyl group from a second CDP-diacylglycerol to PG. It requires a divalent metal cation cofactor.

Proteins:
Glycerol-3-phosphate dehydrogenase [NAD(+)], cytoplasmic (GPD1, P21695); 1-Acyl-sn-glycerol-3-phosphate acyltransferase epsilon (AGPAT5, Q9NUQ2); Phosphatidate cytidylyltransferase 2 (CDS2, O95674); CDP-diacylglycerol--glycerol-3-phosphate 3-phosphatidyltransferase, mitochondrial (PGS1, Q32NB8); Phosphatidylglycerophosphatase and protein-tyrosine phosphatase 1 (PTPMT1, Q8WUK0); Cardiolipin synthase (CRLS1, Q9UJA2); Glycerol-3-phosphate acyltransferase

Genes in the diagram:
GPAM

Metabolites:
CDP-DG(22:6(4Z,7Z,10Z,13Z,16Z,19Z)/16:0); Coenzyme A; Cytidine monophosphate; Cytidine triphosphate; Dihydroxyacetone phosphate; Docosahexaenoyl-CoA; Glycerol 3-phosphate; Hydrogen Ion; LysoPA(22:6(4Z,7Z,10Z,13Z,16Z,19Z)/0:0); NAD; NADH; PA(22:6(4Z,7Z,10Z,13Z,16Z,19Z)/16:0); PG(16:0/16:0); PGP(22:6(4Z,7Z,10Z,13Z,16Z,19Z)/16:0); Phosphate; Pyrophosphate; Water

Reactions among these elements:
1. Cytidine triphosphate + PA(22:6(4Z,7Z,10Z,13Z,16Z,19Z)/16:0) => Pyrophosphate + CDP-DG(22:6(4Z,7Z,10Z,13Z,16Z,19Z)/16:0); catalyst: Phosphatidate cytidylyltransferase 2 (CDS2)
2. Dihydroxyacetone phosphate + NADH => Glycerol 3-phosphate + NAD; catalyst: Glycerol-3-phosphate dehydrogenase [NAD(+)], cytoplasmic (GPD1)
3. CDP-DG(22:6(4Z,7Z,10Z,13Z,16Z,19Z)/16:0) + Glycerol 3-phosphate => PGP(22:6(4Z,7Z,10Z,13Z,16Z,19Z)/16:0) + Cytidine monophosphate; catalyst: CDP-diacylglycerol--glycerol-3-phosphate 3-phosphatidyltransferase, mitochondrial (PGS1)
4. Docosahexaenoyl-CoA + Glycerol 3-phosphate => Coenzyme A + LysoPA(22:6(4Z,7Z,10Z,13Z,16Z,19Z)/0:0); catalyst: Glycerol-3-phosphate acyltransferase (GPAM)

References:
PMID 16678169, PMID 21173190, PMID 22409430, PMID 18238778, PMID 16460752, PMID 24549054, PMID 7772607, PMID 14702039, PMID 17974005